Nicotinate and nicotinamide metabolism in Campylobacter jejuni subsp. jejuni
Subsystem of Campylobacter jejuni subsp. jejuni 84-25 (ModelSEED/ProjectNotebooks), a genome-scale metabolic model of Campylobacter jejuni subsp. jejuni. It holds 6 reactions and 5 genes.
The model file names no subsystems; reactions are grouped by the subsystem or pathway that their identifiers have in BiGG, VMH, KEGG or MetaCyc, so a group may be only a fragment of its pathway.

1. Nicotinamide amidohydrolase (rxn00938), EC 3.5.1.19, 3.5.1.4
   Nicotinamide + H2O -> NH3 + Niacin  (cytosol)
   Genes: peg_436

2. Nicotinate D-ribonucleotide:pyrophosphate phosphoribosyltransferase (rxn01265), EC 2.4.2.11
   Nicotinate ribonucleotide + PPi <-> Niacin + PRPP + H+  (cytosol)
   Genes: peg_379

3. ATP:nicotinamide-nucleotide adenylyltransferase (rxn00105), EC 2.7.7.1, 2.7.7.18
   ATP + Nicotinamide ribonucleotide <-> NAD + PPi  (cytosol)
   Genes: peg_940

4. ATP:nicotinamide-nucleotide adenylyltransferase (rxn02155), EC 2.7.7.1, 2.7.7.18
   ATP + Nicotinate ribonucleotide <-> Deamido-NAD + PPi  (cytosol)
   Genes: peg_940

5. Deamino-NAD+:ammonia ligase (AMP-forming) (rxn00138), EC 6.3.1.5, 6.3.5.1
   Deamido-NAD + NH3 + ATP -> AMP + NAD + PPi  (cytosol)
   Genes: peg_539

6. ATP:NAD+ 2'-phosphotransferase (rxn00077), EC 2.7.1.23
   NAD + ATP <-> NADP + ADP  (cytosol)
   Genes: peg_1542

Genes: peg_436, peg_379, peg_940, peg_539, peg_1542